# Phosphonate and phosphinate metabolism - Salmonella enterica subsp. enterica serovar Typhimurium D23580
KEGG pathway sev00440
Organism: Salmonella enterica subsp. enterica serovar Typhimurium D23580 (Prokaryotes > Bacteria > Enterobacteria > Salmonella)
The steps and any description are KEGG's general ones. This genome's genes are matched to them by orthology.
Only part of this genome's gene assignments is listed here.
Class: Metabolism > Metabolism of other amino acids

Natural products containing carbon-phosphorous bonds, so-called C-P compounds, are derivatives of phosphonate and phosphinate with substitution of alkyl group for hydrogen of phosphorus-hydrogen bonds. C-P compounds have been found in many organisms, but only protists and bacteria, mostly Actinobacteria, have biosynthetic capacity. A common reaction in the biosynthetic pathway is C-P bond forming reaction from phosphoenolpyruvate (PEP) to phosphonopyruvate (PnPy) catalyzed by PEP phosphomutase. 2-Aminoethylphosphonate (AEP) is the most abundant C-P compound in the natural world. AEP derivatives include phosphonoprotein, phosphonoglycan, and phosphonolipid. Other known C-P compounds are bioactive substances used in medicine (antibiotics) and agriculture (herbicide) such as fosfomycin, FR-33289, rhizocticin, and bialaphos.

Reactions:
Phosphonoacetaldehyde => Acetaldehyde. Phosphonoacetaldehyde + H2O <=> Acetaldehyde + Orthophosphate (R00747, EC 3.11.1.1). Catalysed by phosphonoacetaldehyde hydrolase: STMMW_05021.
2-Aminoethylphosphonate => Phosphonoacetaldehyde. 2-Aminoethylphosphonate + Pyruvate <=> Phosphonoacetaldehyde + L-Alanine (R04152, EC 2.6.1.37). Catalysed by 2-aminoethylphosphonate-pyruvate transaminase: STMMW_05011.
2-Aminoethylphosphonate => 2-Acetamidoethylphosphonate. Acetyl-CoA + 2-Aminoethylphosphonate <=> 2-Acetamidoethylphosphonate + CoA (R11479, EC 2.3.1.280). Catalysed by (aminoalkyl)phosphonate N-acetyltransferase / [protein]-L-lysine N-acetyltransferase: STMMW_42381.
